AGORA2 Streptococcus pneumoniae GA60080: Drug metabolism
Organism: Streptococcus pneumoniae GA60080
5 reactions and 5 genes.

reaction | equation | compartment | EC | gene rule | PMID
CAP_NR: Chloramphenicol Microbiota nitroreduction | Chloramphenicol + proton + Nicotinamide adenine dinucleotide phosphate - reduced ⇌ Water + Nicotinamide adenine dinucleotide phosphate + Nitrosochloramphenicol | cytosol | - | 1105119.3.611.peg | -
CZP_NR: Clonazepam Microbiota nitroreduction | Clonazepam + 3 proton + 3 Nicotinamide adenine dinucleotide phosphate - reduced ⇌ 7-Aminoclonazepam + 2 Water + 3 Nicotinamide adenine dinucleotide phosphate | cytosol | - | 1105119.3.611.peg | -
DFDCYTDD: Cytidine Deaminase (Gemcitabine) | Gemcitabine + Water + proton → 2,2-Difluorodeoxyuridine + Ammonium | cytosol | - | 1105119.3.1286.peg or 1105119.3.726.peg or 1105119.3.841.peg | -
GALASE_LACTLe: B-Galactosidase (Lactulose), Extracellular | Water + Lactulose → D-Fructose + D-Galactose | extracellular space | - | 1105119.3.638_8.peg | -
NZP_NR: Nitrazepam Microbiota nitroreduction | 3 proton + 3 Nicotinamide adenine dinucleotide phosphate - reduced + Nitrazepam, Benzalin, Neozepam ⇌ 7-Amino Nitrozepam + 2 Water + 3 Nicotinamide adenine dinucleotide phosphate | cytosol | - | 1105119.3.611.peg | -

Genes: 1105119.3.611.peg, 1105119.3.1286.peg, 1105119.3.726.peg, 1105119.3.841.peg, 1105119.3.638_8.peg